Propanoate metabolism in an organism or community that the file does not name
Subsystem of bin21.fa_assembly.RAST.mdl (vicru93/Community-scale-metabolic-modelling-in-AD), a genome-scale metabolic model of an organism or community that the file does not name. It holds 7 reactions and 21 genes.
The model file names no subsystems; reactions are grouped by the subsystem or pathway that their identifiers have in BiGG, VMH, KEGG or MetaCyc, so a group may be only a fragment of its pathway.

- H+ + D-methylmalonyl-CoA -> CO2 + Propionyl-CoA in the cytosol. (S)-methylmalonyl-CoA carboxy-lyase (propanoyl-CoA-forming) (EC 7.2.4.3, 4.1.1.41, 4.1.1.94), encoded by bin21.fa_assembly.RAST.CDS.1654 and bin21.fa_assembly.RAST.CDS.345_mRNA and bin21.fa_assembly.RAST.CDS.348 and bin21.fa_assembly.RAST.CDS.345 and bin21.fa_assembly.RAST.CDS.1654_mRNA. Rhea 21399; KEGG R00923; MetaNetX MNXR101656.
- Phosphate + Propionyl-CoA <-> CoA + Propionyl phosphate in the cytosol. propanoyl-CoA:phosphate propanoyltransferase (EC 2.3.1.8, 2.3.1.-, 2.3.1.222), encoded by bin21.fa_assembly.RAST.CDS.1030 and bin21.fa_assembly.RAST.CDS.1030_mRNA. Rhea 28049, 28047; KEGG R00921; MetaNetX MNXR102416.
- Glycerone-phosphate -> Phosphate + 2-Oxopropanal in the cytosol. glycerone-phosphate phosphate-lyase (methylglyoxal-forming) (EC 4.2.3.3), encoded by bin21.fa_assembly.RAST.CDS.992_mRNA and bin21.fa_assembly.RAST.CDS.992. Rhea 17938, 17940; KEGG R01016; MetaNetX MNXR101551.
- NADPH + H+ + 2-Oxopropanal <-> NADP + Acetol in the cytosol. aldose reductase (methylglyoxal) (EC 1.1.1.-), encoded by bin21.fa_assembly.RAST.CDS.646_mRNA and bin21.fa_assembly.RAST.CDS.646 and bin21.fa_assembly.RAST.CDS.1289_mRNA and bin21.fa_assembly.RAST.CDS.1289. Rhea 27989, 27988; KEGG R02528; MetaNetX MNXR95788.
- CoA + Propionyladenylate -> AMP + H+ + Propionyl-CoA in the cytosol. Propionyladenylate:CoA propionyltransferase (EC 6.2.1.17, 6.2.1.1), encoded by bin21.fa_assembly.RAST.CDS.778 and bin21.fa_assembly.RAST.CDS.778_mRNA. KEGG R00926; MetaNetX MNXR138680.
- NADH + H+ + Propanal <-> NAD + Optal in the cytosol. Propane-1,3-diol:NAD+ 1-oxidoreductase (EC 1.1.1.1, 1.1.1.202), encoded by bin21.fa_assembly.RAST.CDS.1388_mRNA and bin21.fa_assembly.RAST.CDS.1388. Rhea 50707; KEGG R02377; MetaNetX MNXR95727.
- CoA + 2-Oxobutyrate + 2 Oxidizedferredoxin -> CO2 + H+ + Propionyl-CoA + 2 Reducedferredoxin in the cytosol. 2-oxobutanoate:ferredoxin 2-oxidoreductase (CoA-propanoylating) (EC 1.2.7.1, 1.2.7.2), encoded by bin21.fa_assembly.RAST.CDS.1682_mRNA and bin21.fa_assembly.RAST.CDS.1056_mRNA and bin21.fa_assembly.RAST.CDS.1682 and bin21.fa_assembly.RAST.CDS.1056. KEGG R01199; MetaNetX MNXR106860.